Pentose phosphate pathway in Enterococcus faecalis B4672
Subsystem of AGORA2 Enterococcus faecalis B4672, a genome-scale metabolic model of Enterococcus faecalis B4672, version 2.01. It holds 20 reactions and 16 genes.

1. Deoxyribokinase, EC 2.7.1.15
   ATP + 2-deoxy-D-ribose => 2-deoxy-D-ribose 5-phosphate(2-) + ADP + H+  (cytosol)
   Genes: SQO_RS18690

2. 2-Deoxy-D-ribose-5-phosphate acetaldehyde-lyase, EC 4.1.2.4
   2-deoxy-D-ribose 5-phosphate(2-) <=> Acetaldehyde + Glyceraldehyde 3-phosphate  (cytosol)
   Genes: SQO_RS04765

3. Transketolase, EC 2.2.1.1
   alpha-D-Ribose 5-phosphate + D-xylulose 5-phosphate(2-) <=> Glyceraldehyde 3-phosphate + Sedoheptulose 7-phosphate  (cytosol)
   Genes: 1157409.3.1527_42.peg

4. Transketolase, EC 2.2.1.1
   D-Erythrose 4-phosphate + D-xylulose 5-phosphate(2-) <=> D-Fructose 6-phosphate + Glyceraldehyde 3-phosphate  (cytosol)
   Genes: 1157409.3.1527_42.peg

5. ATPSedoheptulose 7-phosphate 1-phosphotransferase, EC 2.7.1.11
   ATP + Sedoheptulose 7-phosphate => ADP + H+ + Sedoheptulose 1,7-bisphosphate  (cytosol)
   Genes: SQO_RS09430

6. Sedoheptulose 1,7-bisphosphate D-glyceraldehyde-3-phosphate-lyase, EC 4.1.2.13
   Sedoheptulose 1,7-bisphosphate <=> Dihydroxyacetone phosphate + D-Erythrose 4-phosphate  (cytosol)
   Genes: SQO_RS10105

7. 2-Deoxy-D-Ribose 1-Phosphate 1, 5-Phosphomutase Ec:5.4.2.7
   2-Deoxy-D-ribose 1-phosphate <=> 2-deoxy-D-ribose 5-phosphate(2-)  (cytosol)
   Genes: SQO_RS04805

8. glucose 6-phosphate dehydrogenase
   D-Glucose 6-phosphate + NADP+ => 6-phospho-D-glucono-1,5-lactone + H+ + NADPH  (cytosol)
   Genes: SQO_RS09225

9. 6-Phosphogluconolactonase, EC 3.1.1.31
   6-phospho-D-glucono-1,5-lactone + H2O => 6-Phospho-D-gluconate + H+  (cytosol)
   Genes: 1157409.3.1847_32.peg

10. 6-phosphogluconate dehydratase, EC 4.2.1.12
   6-Phospho-D-gluconate => 2-Dehydro-3-deoxy-D-gluconate 6-phosphate + H2O  (cytosol)

11. 2-dehydro-3-deoxy-phosphogluconate aldolase, EC 4.1.2.14
   2-Dehydro-3-deoxy-D-gluconate 6-phosphate => Glyceraldehyde 3-phosphate + Pyruvate  (cytosol)

12. Phosphogluconate Dehydrogenase, EC 1.1.1.351, 1.1.1.44
   6-Phospho-D-gluconate + NADP+ => CO2 + NADPH + D-ribulose 5-phosphate(2-)  (cytosol)
   Genes: 1157409.3.1017_18.peg or 1157409.3.2983_18.peg

13. Ribulose 5-Phosphate 3-Epimerase, EC 5.1.3.1
   D-ribulose 5-phosphate(2-) <=> D-xylulose 5-phosphate(2-)  (cytosol)
   Genes: SQO_RS19440

14. Ribose-5-Phosphate Isomerase, EC 5.3.1.6
   alpha-D-Ribose 5-phosphate <=> D-ribulose 5-phosphate(2-)  (cytosol)
   Genes: SQO_RS04855

15. Glucose dehydrogenase (ubiquinone-8 as acceptor)
   D-glucose [extracellular space] + H2O [extracellular space] + Ubiquinone-8 [cytosol] => D-gluconate [extracellular space] + H+ [extracellular space] + Ubiquinol-8 [cytosol]

16. gluconokinase, EC 2.7.1.12
   ATP + D-gluconate => 6-Phospho-D-gluconate + ADP + H+  (cytosol)
   Genes: SQO_RS19960

17. Phosphopentomutase, EC 5.4.2.-, 5.4.2.2, 5.4.2.7
   alpha-D-Ribose 1-phosphate <=> alpha-D-Ribose 5-phosphate  (cytosol)
   Genes: SQO_RS04805

18. Phosphoribosylpyrophosphate Synthetase, EC 2.7.6.1
   ATP + alpha-D-Ribose 5-phosphate <=> AMP + H+ + 5-Phospho-alpha-D-ribose 1-diphosphate  (cytosol)
   Genes: SQO_RS14430 or SQO_RS19635

19. Ribokinase, EC 2.7.1.15
   ATP + D-ribose => ADP + H+ + alpha-D-Ribose 5-phosphate  (cytosol)
   Genes: SQO_RS18690

20. Xylulokinase, EC 2.7.1.17
   ATP + D-xylulose => ADP + H+ + D-xylulose 5-phosphate(2-)  (cytosol)
   Genes: SQO_RS07100

Genes: SQO_RS18690, SQO_RS04765, SQO_RS10105, SQO_RS09225, 1157409.3.1017_18.peg, 1157409.3.2983_18.peg, SQO_RS19960, SQO_RS09430, 1157409.3.1847_32.peg, SQO_RS04805, SQO_RS14430, SQO_RS19635, SQO_RS19440, SQO_RS04855, 1157409.3.1527_42.peg, SQO_RS07100